A KEGG organism pathway
Organism: Delftia tsuruhatensis (Prokaryotes > Bacteria > Betaproteobacteria > Delftia)
Derived from the reference map by orthology, which does not show that the pathway is active here.

Reaction sequence 1
(1) Pyruvate => (S)-2-Acetolactate. (S)-2-Acetolactate + CO2 <=> 2 Pyruvate (R00226, EC 2.2.1.6). Catalysed by acetolactate synthase I/II/III large subunit: BI380_12825, BI380_19595, BI380_19900, BI380_31335; acetolactate synthase I/III small subunit: BI380_31340.
(2) (S)-2-Acetolactate <=> 3-Hydroxy-3-methyl-2-oxobutanoic acid (R05071, EC 1.1.1.86). Catalysed by ketol-acid reductoisomerase: BI380_31345.
(3) 3-Hydroxy-3-methyl-2-oxobutanoic acid => (R)-2,3-Dihydroxy-3-methylbutanoate. (R)-2,3-Dihydroxy-3-methylbutanoate + NADP+ <=> 3-Hydroxy-3-methyl-2-oxobutanoic acid + NADPH + H+ (R04440, EC 1.1.1.86). Catalysed by ketol-acid reductoisomerase: BI380_31345.
- Alternative to steps 2-3: (S)-2-Acetolactate => (R)-2,3-Dihydroxy-3-methylbutanoate. (R)-2,3-Dihydroxy-3-methylbutanoate + NADP+ <=> (S)-2-Acetolactate + NADPH + H+ (R04439, EC 1.1.1.86). Catalysed by ketol-acid reductoisomerase: BI380_31345.
(4) (R)-2,3-Dihydroxy-3-methylbutanoate => 3-Methyl-2-oxobutanoic acid. (R)-2,3-Dihydroxy-3-methylbutanoate <=> 3-Methyl-2-oxobutanoic acid + H2O (R04441, EC 4.2.1.9). Catalysed by dihydroxy-acid dehydratase: BI380_08290, BI380_09905, BI380_12020.
(5) 3-Methyl-2-oxobutanoic acid <=> L-Valine. L-Valine + 2-Oxoglutarate <=> 3-Methyl-2-oxobutanoic acid + L-Glutamate (R01214, EC 2.6.1.42). Catalysed by branched-chain amino acid aminotransferase: BI380_23475.
(6) New starting compound: 2-Oxobutanoate => (S)-2-Aceto-2-hydroxybutanoate. Pyruvate + 2-Oxobutanoate <=> (S)-2-Aceto-2-hydroxybutanoate + CO2 (R08648, EC 2.2.1.6). Catalysed by acetolactate synthase I/II/III large subunit: BI380_12825, BI380_19595, BI380_19900, BI380_31335; acetolactate synthase I/III small subunit: BI380_31340.
(7) (S)-2-Aceto-2-hydroxybutanoate <=> (R)-3-Hydroxy-3-methyl-2-oxopentanoate (R05069, EC 1.1.1.86). Catalysed by ketol-acid reductoisomerase: BI380_31345.
(8) (R)-3-Hydroxy-3-methyl-2-oxopentanoate => (R)-2,3-Dihydroxy-3-methylpentanoate. (R)-2,3-Dihydroxy-3-methylpentanoate + NADP+ <=> (R)-3-Hydroxy-3-methyl-2-oxopentanoate + NADPH + H+ (R05068, EC 1.1.1.86). Catalysed by ketol-acid reductoisomerase: BI380_31345.
(9) (R)-2,3-Dihydroxy-3-methylpentanoate => (S)-3-Methyl-2-oxopentanoic acid. (R)-2,3-Dihydroxy-3-methylpentanoate <=> (S)-3-Methyl-2-oxopentanoic acid + H2O (R05070, EC 4.2.1.9). Catalysed by dihydroxy-acid dehydratase: BI380_08290, BI380_09905, BI380_12020.
(10) (S)-3-Methyl-2-oxopentanoic acid <=> L-Isoleucine. L-Isoleucine + 2-Oxoglutarate <=> (S)-3-Methyl-2-oxopentanoic acid + L-Glutamate (R02199, EC 2.6.1.42). Catalysed by branched-chain amino acid aminotransferase: BI380_23475.

Reaction sequence 2
(1) Oxaloacetate + Acetyl-CoA => Citrate. Citrate + CoA <=> Acetyl-CoA + H2O + Oxaloacetate (R00351, EC 2.3.3.1, 2.3.3.5). Catalysed by citrate synthase: BI380_12155, BI380_20710, BI380_31125; 2-methylcitrate synthase: BI380_25785.
(2) Citrate => Isocitrate. Citrate <=> cis-Aconitate + H2O (R01325, EC 4.2.1.3). Catalysed by aconitate hydratase: acnA (BI380_12075); aconitate hydratase 2 / 2-methylisocitrate dehydratase: BI380_12100. Then: Isocitrate <=> cis-Aconitate + H2O (R01900, EC 4.2.1.3). Catalysed by aconitate hydratase: acnA; aconitate hydratase 2 / 2-methylisocitrate dehydratase: BI380_12100. Alternatively: Citrate <=> Isocitrate (R01324, EC 4.2.1.3). Catalysed by aconitate hydratase: acnA; aconitate hydratase 2 / 2-methylisocitrate dehydratase: BI380_12100.
(3) Isocitrate => 2-Oxoglutarate. Isocitrate + NADP+ <=> Oxalosuccinate + NADPH + H+ (R01899, EC 1.1.1.42). Catalysed by isocitrate dehydrogenase: BI380_04415, BI380_04495. Then: Oxalosuccinate <=> 2-Oxoglutarate + CO2 (R00268, EC 1.1.1.42). Catalysed by isocitrate dehydrogenase: BI380_04415, BI380_04495. Alternatively: Isocitrate + NADP+ <=> 2-Oxoglutarate + CO2 + NADPH + H+ (R00267, EC 1.1.1.42). Catalysed by isocitrate dehydrogenase: BI380_04415, BI380_04495.

Reaction sequence 3
(1) L-Glutamate => N-Acetyl-L-glutamate. Acetyl-CoA + L-Glutamate <=> CoA + N-Acetyl-L-glutamate (R00259, EC 2.3.1.1). Catalysed by glutamate N-acetyltransferase / amino-acid N-acetyltransferase: BI380_27640; amino-acid N-acetyltransferase: BI380_00865; N-acetylglutamate synthase: BI380_03385.
(2) N-Acetyl-L-glutamate => N-Acetyl-L-glutamate 5-phosphate. ATP + N-Acetyl-L-glutamate <=> ADP + N-Acetyl-L-glutamate 5-phosphate (R02649, EC 2.7.2.8). Catalysed by acetylglutamate kinase: BI380_18025.
(3) N-Acetyl-L-glutamate 5-phosphate => N-Acetyl-L-glutamate 5-semialdehyde. N-Acetyl-L-glutamate 5-semialdehyde + Orthophosphate + NADP+ <=> N-Acetyl-L-glutamate 5-phosphate + NADPH + H+ (R03443, EC 1.2.1.38). Catalysed by N-acetyl-gamma-glutamyl-phosphate reductase: BI380_07290, BI380_20320.
(4) N-Acetyl-L-glutamate 5-semialdehyde => N-Acetylornithine. N-Acetylornithine + 2-Oxoglutarate <=> N-Acetyl-L-glutamate 5-semialdehyde + L-Glutamate (R02283, EC 2.6.1.11). Catalysed by acetylornithine/N-succinyldiaminopimelate aminotransferase: BI380_04690, BI380_13330.
(5) N-Acetylornithine => L-Ornithine. N-Acetylornithine + H2O <=> Acetate + L-Ornithine (R00669, EC 3.5.1.16). Catalysed by acetylornithine deacetylase: BI380_22930. Alternatively: N-Acetylornithine + L-Glutamate <=> L-Ornithine + N-Acetyl-L-glutamate (R02282, EC 2.3.1.35). Catalysed by glutamate N-acetyltransferase / amino-acid N-acetyltransferase: BI380_27640.

Reaction sequence 4
(1) 3-Methyl-2-oxobutanoic acid + Acetyl-CoA => alpha-Isopropylmalate. alpha-Isopropylmalate + CoA <=> Acetyl-CoA + 3-Methyl-2-oxobutanoic acid + H2O (R01213, EC 2.3.3.13). Catalysed by 2-isopropylmalate synthase: BI380_28705, BI380_31355, BI380_31360.
(2) alpha-Isopropylmalate => (2R,3S)-3-Isopropylmalate. alpha-Isopropylmalate <=> 2-Isopropylmaleate + H2O (R03968, EC 4.2.1.33). Catalysed by 3-isopropylmalate/(R)-2-methylmalate dehydratase large subunit: BI380_29095; 3-isopropylmalate/(R)-2-methylmalate dehydratase small subunit: BI380_29085. Then: (2R,3S)-3-Isopropylmalate <=> 2-Isopropylmaleate + H2O (R04001, EC 4.2.1.33). Catalysed by 3-isopropylmalate/(R)-2-methylmalate dehydratase large subunit: BI380_29095; 3-isopropylmalate/(R)-2-methylmalate dehydratase small subunit: BI380_29085.
(3) (2R,3S)-3-Isopropylmalate => 4-Methyl-2-oxopentanoate. (2R,3S)-3-Isopropylmalate + NAD+ <=> (2S)-2-Isopropyl-3-oxosuccinate + NADH + H+ (R04426, EC 1.1.1.85). Catalysed by 3-isopropylmalate dehydrogenase: BI380_29080. Then: 4-Methyl-2-oxopentanoate + CO2 <=> (2S)-2-Isopropyl-3-oxosuccinate (R01652). Non-enzymatic.

Reaction sequence 5 (genes listed for only part of it)
(1) Pyruvate => (R)-2-Methylmalate. Reaction R07399. No gene is listed for this step.
(2) (R)-2-Methylmalate => 2-Methylmaleate. (R)-2-Methylmalate <=> 2-Methylmaleate + H2O (R03896, EC 4.2.1.35). Catalysed by 3-isopropylmalate/(R)-2-methylmalate dehydratase large subunit: BI380_29095; 3-isopropylmalate/(R)-2-methylmalate dehydratase small subunit: BI380_29085.
(3) 2-Methylmaleate => D-erythro-3-Methylmalate. 2-Methylmaleate + H2O <=> D-erythro-3-Methylmalate (R03898, EC 4.2.1.35). Catalysed by 3-isopropylmalate/(R)-2-methylmalate dehydratase large subunit: BI380_29095; 3-isopropylmalate/(R)-2-methylmalate dehydratase small subunit: BI380_29085.
(4) D-erythro-3-Methylmalate => 2-Oxobutanoate. 2-Oxobutanoate + CO2 + NADH + H+ <=> D-erythro-3-Methylmalate + NAD+ (R00994, EC 1.1.1.85). Catalysed by 3-isopropylmalate dehydrogenase: BI380_29080.

Further reactions
- L-Aspartate => 4-Phospho-L-aspartate. ATP + L-Aspartate <=> ADP + 4-Phospho-L-aspartate (R00480, EC 2.7.2.4). Catalysed by aspartate kinase: BI380_11715.
- 4-Phospho-L-aspartate => L-Aspartate 4-semialdehyde. L-Aspartate 4-semialdehyde + Orthophosphate + NADP+ <=> 4-Phospho-L-aspartate + NADPH + H+ (R02291, EC 1.2.1.11). Catalysed by aspartate-semialdehyde dehydrogenase: BI380_29070.
- 2-Oxoglutarate <=> L-Glutamate. L-Alanine + 2-Oxoglutarate <=> Pyruvate + L-Glutamate (R00258, EC 2.6.1.2). Catalysed by alanine-synthesizing transaminase: BI380_29170.
- Links 2-Oxoglutarate + L-Phenylalanine and L-Glutamate + Phenylpyruvate. L-Phenylalanine + 2-Oxoglutarate <=> Phenylpyruvate + L-Glutamate (R00694, EC 2.6.1.1). Catalysed by aspartate aminotransferase: BI380_26205.
- Links 2-Oxoglutarate + L-Tyrosine and L-Glutamate + 3-(4-Hydroxyphenyl)pyruvate. L-Tyrosine + 2-Oxoglutarate <=> 3-(4-Hydroxyphenyl)pyruvate + L-Glutamate (R00734, EC 2.6.1.1). Catalysed by aspartate aminotransferase: BI380_26205.
- 2-Oxoglutarate => Succinyl-CoA. 2-Oxoglutarate + CoA + NAD+ <=> Succinyl-CoA + CO2 + NADH + H+ (R08549, EC 1.2.1.105). Catalysed by 2-oxoglutarate dehydrogenase E1 component: BI380_03450; dihydrolipoyl dehydrogenase: BI380_03460, BI380_05885, BI380_06100; 2-oxoglutarate dehydrogenase E2 component (dihydrolipoamide succinyltransferase): BI380_03455.
- 2-Oxoadipate => Glutaryl-CoA. 2-Oxoadipate + CoA + NAD+ <=> Glutaryl-CoA + CO2 + NADH + H+ (R01933, EC 1.2.1.-). Catalysed by dihydrolipoyl dehydrogenase: BI380_03460, BI380_05885, BI380_06100; 2-oxoglutarate dehydrogenase E2 component (dihydrolipoamide succinyltransferase): BI380_03455.
- 2-Oxoadipate <=> L-2-Aminoadipate. L-2-Aminoadipate + 2-Oxoglutarate <=> 2-Oxoadipate + L-Glutamate (R01939, EC 2.6.1.39). Catalysed by 2-aminoadipate transaminase: BI380_09550, BI380_24610, BI380_26735.
- Pyruvate => Acetyl-CoA. Pyruvate + CoA + NAD+ <=> Acetyl-CoA + CO2 + NADH + H+ (R00209, EC 1.2.1.104). Catalysed by pyruvate dehydrogenase E1 component: BI380_05895, BI380_11780; dihydrolipoyl dehydrogenase: BI380_03460, BI380_05885, BI380_06100; pyruvate dehydrogenase E2 component (dihydrolipoyllysine-residue acetyltransferase): BI380_05890.
- 3-Methyl-2-oxobutanoic acid => 2-Methylpropanoyl-CoA. 3-Methyl-2-oxobutanoic acid + CoA + NAD+ <=> 2-Methylpropanoyl-CoA + CO2 + NADH + H+ (R01210, EC 1.2.1.25). Catalysed by dihydrolipoyl dehydrogenase: BI380_03460, BI380_05885, BI380_06100.
- 2-Oxobutanoate <=> (S)-2-Aminobutanoate. (S)-2-Aminobutanoate + 2-Oxoglutarate <=> 2-Oxobutanoate + L-Glutamate (R10991, EC 2.6.1.42). Catalysed by branched-chain amino acid aminotransferase: BI380_23475.
- (S)-3-Methyl-2-oxopentanoic acid => (S)-2-Methylbutanoyl-CoA. (S)-3-Methyl-2-oxopentanoic acid + CoA + NAD+ <=> (S)-2-Methylbutanoyl-CoA + CO2 + NADH + H+ (R03171, EC 1.2.1.25). Catalysed by dihydrolipoyl dehydrogenase: BI380_03460, BI380_05885, BI380_06100.
- Oxaloacetate <=> L-Aspartate. L-Aspartate + 2-Oxoglutarate <=> Oxaloacetate + L-Glutamate (R00355, EC 2.6.1.1). Catalysed by aspartate aminotransferase: BI380_26205.
- alpha-Isopropylmalate => (2R,3S)-3-Isopropylmalate. (2R,3S)-3-Isopropylmalate <=> alpha-Isopropylmalate (R10170, EC 4.2.1.33). Catalysed by 3-isopropylmalate/(R)-2-methylmalate dehydratase large subunit: BI380_29095; 3-isopropylmalate/(R)-2-methylmalate dehydratase small subunit: BI380_29085.
- (2R,3S)-3-Isopropylmalate => 4-Methyl-2-oxopentanoate. (2R,3S)-3-Isopropylmalate + NAD+ <=> 4-Methyl-2-oxopentanoate + CO2 + NADH + H+ (R10052, EC 1.1.1.85). Catalysed by 3-isopropylmalate dehydrogenase: BI380_29080.
- 4-Methyl-2-oxopentanoate <=> L-Leucine. L-Leucine + 2-Oxoglutarate <=> 4-Methyl-2-oxopentanoate + L-Glutamate (R01090, EC 2.6.1.42). Catalysed by branched-chain amino acid aminotransferase: BI380_23475.
- 4-Methyl-2-oxopentanoate => 3-Methylbutanoyl-CoA. 4-Methyl-2-oxopentanoate + CoA + NAD+ <=> 3-Methylbutanoyl-CoA + CO2 + NADH + H+ (R01651, EC 1.2.1.25). Catalysed by dihydrolipoyl dehydrogenase: BI380_03460, BI380_05885, BI380_06100.
- L-Alanine <=> Pyruvate. L-Alanine + Glyoxylate <=> Pyruvate + Glycine (R00369, EC 2.6.1.44, 2.6.1.-). Catalysed by alanine-glyoxylate transaminase / serine-glyoxylate transaminase / serine-pyruvate transaminase: BI380_08060; 2-aminoadipate transaminase: BI380_09550, BI380_24610, BI380_26735.
- 2-(2'-Methylthio)ethylmalic acid <=> 3-(2'-Methylthio)ethylmalic acid (R08620, EC 4.2.1.170). Catalysed by 3-isopropylmalate/(R)-2-methylmalate dehydratase large subunit: BI380_29095.
- Links 2-Oxo-5-methylthiopentanoic acid and Homomethionine. 2-Oxo-5-methylthiopentanoic acid + L-Amino acid <=> Homomethionine + 2-Oxo acid (R08622, EC 2.6.1.-). Catalysed by branched-chain amino acid aminotransferase: BI380_23475.
- 2-(3'-Methylthio)propylmalic acid <=> 3-(3'-Methylthio)propylmalic acid (R08624, EC 4.2.1.170). Catalysed by 3-isopropylmalate/(R)-2-methylmalate dehydratase large subunit: BI380_29095.
- Links 2-Oxo-6-methylthiohexanoic acid and Dihomomethionine. 2-Oxo-6-methylthiohexanoic acid + L-Amino acid <=> Dihomomethionine + 2-Oxo acid (R08626, EC 2.6.1.-). Catalysed by branched-chain amino acid aminotransferase: BI380_23475.
- 2-(4'-Methylthio)butylmalic acid <=> 3-(4'-Methylthio)butylmalic acid (R08628, EC 4.2.1.170). Catalysed by 3-isopropylmalate/(R)-2-methylmalate dehydratase large subunit: BI380_29095.
- 2-(5'-Methylthio)pentylmalic acid <=> 3-(5'-Methylthio)pentylmalic acid (R08634, EC 4.2.1.170). Catalysed by 3-isopropylmalate/(R)-2-methylmalate dehydratase large subunit: BI380_29095.
- 2-(6'-Methylthio)hexylmalic acid <=> 3-(6'-Methylthio)hexylmalic acid (R08641, EC 4.2.1.170). Catalysed by 3-isopropylmalate/(R)-2-methylmalate dehydratase large subunit: BI380_29095.
- 2-(7'-Methylthio)heptylmalic acid <=> 3-(7'-Methylthio)heptylmalic acid (R08645, EC 4.2.1.170). Catalysed by 3-isopropylmalate/(R)-2-methylmalate dehydratase large subunit: BI380_29095.

Name of this pathway: 2-Oxocarboxylic acid metabolism - Delftia tsuruhatensis
KEGG pathway dts01210
Class: Pathway map

Modules complete in this genome
- Valine/isoleucine biosynthesis, pyruvate => valine / 2-oxobutanoate => isoleucine (M00019)
- Ornithine biosynthesis, glutamate => ornithine (M00028)
- Citrate cycle, first carbon oxidation, oxaloacetate => 2-oxoglutarate (M00010)
- Citrate cycle, second carbon oxidation, 2-oxoglutarate => oxaloacetate (M00011)
- Leucine biosynthesis, 2-oxoisovalerate => 2-oxoisocaproate (M00432)
- Pyruvate oxidation, pyruvate => acetyl-CoA (M00307)
